AGORA2 Helicobacter pylori Hp P 74: Alanine and aspartate metabolism
Organism: Helicobacter pylori Hp P 74
10 reactions and 10 genes.
Reactions are grouped by the subsystem they have in other AGORA2 strains.

1. L-alanine dehydrogenase (ALAD_L), EC 1.4.1.1
   L-alanine + H2O + NAD+ => H+ + NADH + Ammonium + Pyruvate  (cytoplasm)
   Genes: 992091.3.146.peg

2. Alanine Racemase (ALAR), EC 5.1.1.1
   L-alanine <=> D-alanine  (cytoplasm)
   Genes: 992091.3.1565.peg

3. D-alanine--D-alanine ligase (EC 6.3.2.4) (ALAALA)
   2 D-alanine + ATP => ADP + D-Alanyl-D-alanine + H+ + phosphate  (cytoplasm)

4. D-Amino acid dehydrogenase (DAAD), EC 1.4.99.1
   D-alanine + FAD + H2O => FADH2 + Ammonium + Pyruvate  (cytoplasm)
   Genes: AYS53_RS07495

5. Argininosuccinate Lyase (ARGSL), EC 4.3.2.1
   N(omega)-(L-Arginino)succinate <=> L-arginine + Fumarate  (cytoplasm)
   Genes: 992091.3.702_25.peg

6. L Aspartate ammonia ligase ADP forming, irreversible (ASPNH4Li)
   L-aspartate + ATP + Ammonium => ADP + L-asparagine + H+ + phosphate  (cytoplasm)
   Genes: WP_001197158.1

7. L-Asparagine:hydroxylamine gamma-aspartyltransferase (HAGAT)
   L-asparagine + H+ + Hydroxylamine <=> L-Aspartylhydroxamate + Ammonium  (cytoplasm)
   Genes: WP_000117386.1

8. L-Asparagine Amidohydrolase / Cyanoamino Acid Metabolism / Nitrogen Metabolism Ec:3.5.1.1 Ec:3.5.1.38 (r0127)
   L-asparagine + H2O => L-aspartate + Ammonium  (cytoplasm)
   Genes: 992091.3.1341_15.peg

9. L-aspartase (ASPT), EC 4.3.1.1
   L-aspartate => Fumarate + Ammonium  (cytoplasm)
   Genes: AYS53_RS06085 or WP_001217510.1

10. Aspartate Transaminase (ASPTA), EC 2.6.1.1
   2-Oxoglutarate + L-aspartate <=> L-glutamate + Oxaloacetate  (cytoplasm)
   Genes: 992091.3.1294.peg